L-lysine degradation I in an organism or community that the file does not name
Subsystem of filtered-Reactions.tbl (DriesClose/Validation-PaRMMoSaHN), a genome-scale metabolic model of an organism or community that the file does not name. It holds 3 reactions and 1 gene.

1. putrescine:2-oxoglutarate aminotransferase (rxn00856_c0), EC 2.6.1.82
   2-Oxoglutarate + Putrescine -> L-Glutamate + 4-Aminobutanal  (cytosol)
   Genes: KDHFCO_09125
   KEGG R01155; MetaNetX MNXR103337

2. 5-Aminopentanoate:2-oxoglutarate aminotransferase (rxn01631_c0), EC 2.6.1.48
   2-Oxoglutarate + 5-Aminopentanoate <-> L-Glutamate + 5-Oxopentanoate  (cytosol)
   Genes: KDHFCO_09125
   KEGG R02274; MetaNetX MNXR95904

3. rxn05118 (rxn05118_c0), EC 2.6.1.82
   4-Aminobutanal <-> H2O + 1-Pyrroline  (cytosol)
   Genes: KDHFCO_09125
   KEGG R07408; MetaNetX MNXR103470